# Cardiolipin Biosynthesis CL(a-13:0/a-21:0/i-19:0/a-15:0)[rac] (PW375460)

Organism: Homo sapiens
Category: Metabolic

## Description
Cardiolipin (CL) is an important component of the inner mitochondrial membrane where it constitutes about 20% of the total lipid composition. It is essential for the optimal function of numerous enzymes that are involved in mitochondrial energy metabolism (Wikipedia). Cardiolipin biosynthesis occurs mainly in the mitochondria, but there also exists an alternative synthesis route for CDP-diacylglycerol that takes place in the endoplasmic reticulum. This second route may supplement this pathway. All membrane-localized enzymes are coloured dark green in the image. First, dihydroxyacetone phosphate (or glycerone phosphate) from glycolysis is used by the cytosolic enzyme glycerol-3-phosphate dehydrogenase [NAD(+)] to synthesize sn-glycerol 3-phosphate. Second, the mitochondrial outer membrane enzyme glycerol-3-phosphate acyltransferase esterifies an acyl-group to the sn-1 position of sn-glycerol 3-phosphate to form 1-acyl-sn-glycerol 3-phosphate (lysophosphatidic acid or LPA). Third, the enzyme 1-acyl-sn-glycerol-3-phosphate acyltransferase converts LPA into phosphatidic acid (PA or 1,2-diacyl-sn-glycerol 3-phosphate) by esterifying an acyl-group to the sn-2 position of the glycerol backbone. PA is then transferred to the inner mitochondrial membrane to continue cardiolipin synthesis. Fourth, magnesium-dependent phosphatidate cytidylyltransferase catalyzes the conversion of PA into CDP-diacylglycerol. Fifth, CDP-diacylglycerol--glycerol-3-phosphate 3-phosphatidyltransferase synthesizes phosphatidylglycerophosphate (PGP). Sixth, phosphatidylglycerophosphatase and protein-tyrosine phosphatase dephosphorylates PGP to form phosphatidylglycerol (PG). Last, cardiolipin synthase catalyzes the synthesis of cardiolipin by transferring a phosphatidyl group from a second CDP-diacylglycerol to PG. It requires a divalent metal cation cofactor.

## Reactions among these elements
1. Dihydroxyacetone phosphate + NADH => Glycerol 3-phosphate + NAD; catalyst: Glycerol-3-phosphate dehydrogenase [NAD(+)], cytoplasmic (GPD1)
2. Anteisotridecanoyl-CoA + Glycerol 3-phosphate => Coenzyme A + LysoPA(a-13:0/0:0); catalyst: Glycerol-3-phosphate acyltransferase (GPAM)
3. LysoPA(a-13:0/0:0) + Anteisoheneicosanoyl-CoA => PA(a-13:0/a-21:0) + Coenzyme A; catalyst: 1-Acyl-sn-glycerol-3-phosphate acyltransferase epsilon (AGPAT5)
4. Cytidine triphosphate + PA(a-13:0/a-21:0) => Pyrophosphate + CDP-DG(a-13:0/a-21:0); catalyst: Phosphatidate cytidylyltransferase 2 (CDS2)
5. CDP-DG(a-13:0/a-21:0) + Glycerol 3-phosphate => PGP(a-13:0/a-21:0) + Cytidine monophosphate; catalyst: CDP-diacylglycerol--glycerol-3-phosphate 3-phosphatidyltransferase, mitochondrial (PGS1)

## Proteins
Glycerol-3-phosphate dehydrogenase [NAD(+)], cytoplasmic (GPD1, P21695); 1-Acyl-sn-glycerol-3-phosphate acyltransferase epsilon (AGPAT5, Q9NUQ2); Phosphatidate cytidylyltransferase 2 (CDS2, O95674); CDP-diacylglycerol--glycerol-3-phosphate 3-phosphatidyltransferase, mitochondrial (PGS1, Q32NB8); Phosphatidylglycerophosphatase and protein-tyrosine phosphatase 1 (PTPMT1, Q8WUK0); Cardiolipin synthase (CRLS1, Q9UJA2); Glycerol-3-phosphate acyltransferase

## Genes in the diagram
GPAM

## Metabolites
Anteisoheneicosanoyl-CoA; Anteisotridecanoyl-CoA; CDP-DG(a-13:0/a-21:0); CDP-DG(i-19:0/a-15:0); Coenzyme A; Cytidine monophosphate; Cytidine triphosphate; Dihydroxyacetone phosphate; Glycerol 3-phosphate; Hydrogen Ion; LysoPA(a-13:0/0:0); NAD; NADH; PA(a-13:0/a-21:0); PG(16:0/16:0); PGP(a-13:0/a-21:0); Phosphate; Pyrophosphate; Water

## References
PMID 16678169, PMID 21173190, PMID 22409430, PMID 18238778, PMID 16460752